One subsystem of 100053.8 (emmamglass/ProbioticsAndWomensHealth), a genome-scale metabolic model of Leptospira alexanderi: 18 reactions and 28 genes.
The model file names no subsystems; reactions are grouped by the subsystem or pathway that their identifiers have in BiGG, VMH, KEGG or MetaCyc, so a group may be only a fragment of its pathway.
Gene identifiers with a prefix, such as lmay:DPV73_15840, appear to be sequence matches in KEGG and can belong to other species.

- CDP-glucose => CDP-4-dehydro-6-deoxy-D-glucose + H2O in the cytosol. CDPglucose 4,6-hydro-lyase (EC 4.2.1.45), encoded by lmay:DPV73_15840.
- N-Acetylmannosamine 6-phosphate + H2O + Phosphoenolpyruvate => N-Acetylneuraminate 9-phosphate + Phosphate in the cytosol. Phosphoenolpyruvate:N-Acetyl-D-Mannosamine-6-Phosphate C-(1-Carboxyvinyl)Transferase (Phosphate-Hydrolysing, 2-Carboxy-2-Oxoethyl-Forming) (EC 2.5.1.56, 2.5.1.57), encoded by bgw:VE98_C0001G0439 or hpr:PARA_02850 or san:neuB.
- NeuNGc + CTP => CMP-NeuNGc + PPi + H+ in the cytosol. Ctp:N-Glycoloylneuraminate Cytidylyltransferase (EC 2.7.7.43), encoded by lil:LA_1615 or esl:O3K_09235.
- N-Acetyl-D-mannosamine + H2O + Phosphoenolpyruvate => Phosphate + 5-acetamido-3,5-dideoxy-D-glycero-beta-D-galacto-non-2-ulopyranosonate in the cytosol. phosphoenolpyruvate:N-acetyl-D-mannosamine C-(1-carboxyvinyl)transferase (phosphate-hydrolysing, 2-carboxy-2-oxoethyl-forming) (EC 2.5.1.56), encoded by hpr:PARA_02850 or san:neuB.
- 5-acetamido-3,5-dideoxy-D-glycero-beta-D-galacto-non-2-ulopyranosonate + CTP => CMP-N-acetylneuraminate + PPi + H+ in the cytosol. CTP:N-acetylneuraminate cytidylyltransferase (EC 2.7.7.43), encoded by lil:LA_1615 or esl:O3K_09235.
- Chitobiose + H2O <=> 2 N-Acetyl-beta-D-glucosamine in the cytosol. chitobiose N-acetylglucosaminohydrolase (EC 3.2.1.52), encoded by pseg:D3H65_24790 or hhd:HBHAL_2473 or ark:D6B99_12610 or lwl:FHG68_12985.
- CDPparatose <=> CDPtyvelose in the cytosol. CDP-3,6-dideoxy-D-glucose 2-epimerase (EC 5.1.3.10), encoded by lmay:DPV73_08855.
- D-Glucosamine1-phosphate + Acetyl-CoA => CoA + H+ + N-Acetyl-D-glucosamine1-phosphate in the cytosol. Glucosamine-1-Phosphate N-Acetyltransferase (EC 2.3.1.157), encoded by plut:EI981_14185.
- N-Acetyl-D-glucosamine1-phosphate + UTP <=> PPi + UDP-N-acetylglucosamine in the cytosol. Udp-N-Acetylglucosamine Diphosphorylase (EC 2.7.7.23), encoded by plut:EI981_14185 or lbj:LBJ_2586.
- UDP-N-acetylglucosamine <=> UDP-N-acetyl-D-mannosamine in the cytosol. UDP-N-acetyl-D-glucosamine 2-epimerase (EC 5.1.3.14), encoded by pin:Ping_0791 or slim:SCL_1201.
- UDP-N-acetylglucosamine => UDP-2-acetamido-2,6-dideoxy-beta-L-arabino-4-hexulose + H2O in the cytosol. Udp-N-Acetylglucosamine Hydro-Lyase (Inverting; Udp-2-Acetamido-2,6-Dideoxy-Beta-L-Arabino-Hexos-4-Ulose-Forming) (EC 4.2.1.115), encoded by lmay:DPV73_15790 or mib:UY43_C0001G0711.
- UDP-2-acetamido-4-amino-2,4,6-trideoxy-beta-L-altrose + 2-Oxoglutarate <=> L-Glutamate + UDP-2-acetamido-2,6-dideoxy-beta-L-arabino-4-hexulose in the cytosol. Udp-4-Amino-4,6-Dideoxy-N-Acetyl-Beta-L-Altrosamine:2-Oxoglutarate Aminotransferase (EC 2.6.1.92), encoded by clt:CM240_1652.
- UDP-L-Ara4O + L-Glutamate <=> UDP-L-Ara4N + 2-Oxoglutarate in the cytosol. rxn07474 (EC 2.6.1.87, 2.6.1.92), encoded by arg:QT11_C0001G0506 or hpak:JT17_03390 or tig:THII_3121 or crz:D1345_02515.
- Phosphoenolpyruvate + UDP-N-acetylglucosamine => UDP-N-acetylglucosamine enolpyruvate + Phosphate in the cytosol. Phosphoenolpyruvate:Udp-N-Acetyl-D-Glucosamine 1-Carboxyvinyl-Transferase (EC 2.5.1.7), encoded by psim:KR76_13505 or lwl:FHG68_01595 or mpli:E1742_16830.
- UDP-MurNAc + NADP <=> NADPH + H+ + UDP-N-acetylglucosamine enolpyruvate in the cytosol. UDP-N-acetylmuramate:NADP+ oxidoreductase (EC 1.1.1.158, 1.3.1.98), encoded by lwl:FHG68_03080.
- UDP-MurNAc + NAD <=> NADH + H+ + UDP-N-acetylglucosamine enolpyruvate in the cytosol. UDP-N-acetylmuramate:NADP+ oxidoreductase (EC 1.1.1.158, 1.3.1.98), encoded by lwl:FHG68_03080.
- H2O + 2 NAD + UDP-N-acetylglucosamine <=> UDP-N-acetyl-D-glucosaminouronate + 2 NADH + 3 H+ in the cytosol. UDP-N-acetyl-D-glucosamine:NAD+ 6-oxidoreductase (EC 1.1.1.136), encoded by mmai:sS8_2885.
- Acetyl-CoA + D-Glucosamine phosphate => N-Acetyl-D-glucosamine 6-phosphate + CoA + H+ in the cytosol. Glucosamine-Phosphate N-Acetyltransferase (EC 2.3.1.4), encoded by nic:DSQ20_03005.

Genes: pin:Ping_0791, slim:SCL_1201, lmay:DPV73_15790, mib:UY43_C0001G0711, lmay:DPV73_15840, psim:KR76_13505, lwl:FHG68_01595, mpli:E1742_16830, bgw:VE98_C0001G0439, hpr:PARA_02850, san:neuB, lil:LA_1615, esl:O3K_09235, arg:QT11_C0001G0506, hpak:JT17_03390, tig:THII_3121, crz:D1345_02515, pseg:D3H65_24790, hhd:HBHAL_2473, ark:D6B99_12610, lwl:FHG68_12985, lmay:DPV73_08855, plut:EI981_14185, lbj:LBJ_2586, nic:DSQ20_03005, lwl:FHG68_03080, mmai:sS8_2885, clt:CM240_1652

Subsystem: Amino sugar and nucleotide sugar metabolism